One subsystem of KBase model GCF_000017685.1, a genome-scale metabolic model of Leptospira biflexa serovar Patoc strain 'Patoc 1 (Paris)': 13 reactions and 7 genes.
The model file names no subsystems; reactions are grouped by the subsystem or pathway that their identifiers have in BiGG, VMH, KEGG or MetaCyc, so a group may be only a fragment of its pathway.

1. chorismate:L-glutamine aminotransferase, EC 2.6.1.85
   L-Glutamine + Chorismate <=> L-Glutamate + ADC  (cytosol)
   Genes: LEPBI_RS00295 or (LEPBI_RS00295 and LEPBI_RS00160) or LEPBI_RS11620

2. 7,8-dihydropteroate:L-glutamate ligase (ADP-forming), EC 6.3.2.12, 6.3.2.17
   ATP + L-Glutamate + Dihydropteroate => ADP + Phosphate + H+ + Dihydrofolate  (cytosol)
   Genes: LEPBI_RS04100

3. Tetrahydrofolate:L-glutamate gamma-ligase (ADP-forming), EC 6.3.2.17
   ATP + L-Glutamate + Tetrahydrofolate => ADP + Phosphate + H+ + THF-L-glutamate  (cytosol)
   Genes: LEPBI_RS04100

4. 4-amino-4-deoxychorismate pyruvate-lyase, EC 4.1.3.38
   ADC => Pyruvate + H+ + ABEE  (cytosol)
   Genes: LEPBI_RS11620

5. 2-amino-4-hydroxy-6-hydroxymethyl-7,8-dihydropteridine-diphosphate:4-aminobenzoate 2-amino-4-hydroxydihydropteridine-6-methenyltransferase, EC 2.5.1.15
   ABEE + 2-Amino-4-hydroxy-6-hydroxymethyl-7-8-dihydropteridinediphosphate => PPi + H+ + Dihydropteroate  (cytosol)
   Genes: LEPBI_RS15865

6. 2-amino-4-hydroxy-6-hydroxymethyl-7,8-dihydropteridine:4-aminobenzoate 2-amino-4-hydroxydihydropteridine-6-methenyltransferase, EC 2.5.1.15
   ABEE + 6-hydroxymethyl dihydropterin <=> H2O + Dihydropteroate  (cytosol)
   Genes: LEPBI_RS15865

7. GTP 8,9-hydrolase, EC 3.5.4.16
   H2O + GTP => Formamidopyrimidine nucleoside triphosphate  (cytosol)
   Genes: LEPBI_RS16910

8. formamidopyrimidine nucleoside triphosphate amidohydrolase, EC 3.5.4.16
   H2O + Formamidopyrimidine nucleoside triphosphate <=> Formate + H+ + 2,5-Diaminopyrimidine nucleoside triphosphate  (cytosol)
   Genes: LEPBI_RS16910

9. 2,5-Diaminopyrimidine nucleoside triphosphate mutase, EC 3.5.4.16
   2,5-Diaminopyrimidine nucleoside triphosphate <=> 2,5-Diamino-6-(5'-triphosphoryl-3',4'-trihydroxy-2'-oxopentyl)- amino-4-oxopyrimidine  (cytosol)
   Genes: LEPBI_RS16910

10. 2-Amino-4-hydroxy-6-(erythro-1,2,3-trihydroxypropyl) dihydropteridine triphosphate hydrolase, EC 3.5.4.16
   2,5-Diamino-6-(5'-triphosphoryl-3',4'-trihydroxy-2'-oxopentyl)- amino-4-oxopyrimidine => H2O + 7,8-Dihydroneopterin 3'-triphosphate  (cytosol)
   Genes: LEPBI_RS16910

11. 2-Amino-4-hydroxy-6-(erythro-1,2,3-trihydroxypropyl) dihydropteridine triphosphate phosphohydrolase (alkaline optimum), EC 3.1.3.1
   3 H2O + 7,8-Dihydroneopterin 3'-triphosphate => 3 Phosphate + 3 H+ + Dihydroneopterin  (cytosol)

12. 2-amino-4-hydroxy-6-(D-erythro-1,2,3-trihydroxypropyl)-7,8-dihydropteridine glycolaldehyde-lyase, EC 4.1.2.25
   Dihydroneopterin => Glycolaldehyde + 6-hydroxymethyl dihydropterin  (cytosol)

13. ATP:2-amino-4-hydroxy-6-hydroxymethyl-7,8-dihydropteridine 6'-pyrophosphotransferase, EC 2.7.6.3
   ATP + 6-hydroxymethyl dihydropterin <=> AMP + H+ + 2-Amino-4-hydroxy-6-hydroxymethyl-7-8-dihydropteridinediphosphate  (cytosol)
   Genes: LEPBI_RS01320

Genes: LEPBI_RS15865, LEPBI_RS16910, LEPBI_RS01320, LEPBI_RS11620, LEPBI_RS00295, LEPBI_RS00160, LEPBI_RS04100

Subsystem: Folate biosynthesis